Cardiolipin Biosynthesis CL(18:1(9Z)/16:1(9Z)/22:5(4Z,7Z,10Z,13Z,16Z)/18:0) (SMP0652471)

Organism: Rattus norvegicus
Category: Metabolite Pathway / Metabolic
Propagated by homology from SMP0214373

Summary
Cardiolipin (CL) is an important component of the inner mitochondrial membrane where it constitutes about 20% of the total lipid composition. It is essential for the optimal function of numerous enzymes that are involved in mitochondrial energy metabolism (Wikipedia). Cardiolipin biosynthesis occurs mainly in the mitochondria, but there also exists an alternative synthesis route for CDP-diacylglycerol that takes place in the endoplasmic reticulum. This second route may supplement this pathway. All membrane-localized enzymes are coloured dark green in the image. First, dihydroxyacetone phosphate (or glycerone phosphate) from glycolysis is used by the cytosolic enzyme glycerol-3-phosphate dehydrogenase [NAD(+)] to synthesize sn-glycerol 3-phosphate. Second, the mitochondrial outer membrane enzyme glycerol-3-phosphate acyltransferase esterifies an acyl-group to the sn-1 position of sn-glycerol 3-phosphate to form 1-acyl-sn-glycerol 3-phosphate (lysophosphatidic acid or LPA). Third, the enzyme 1-acyl-sn-glycerol-3-phosphate acyltransferase converts LPA into phosphatidic acid (PA or 1,2-diacyl-sn-glycerol 3-phosphate) by esterifying an acyl-group to the sn-2 position of the glycerol backbone. PA is then transferred to the inner mitochondrial membrane to continue cardiolipin synthesis. Fourth, magnesium-dependent phosphatidate cytidylyltransferase catalyzes the conversion of PA into CDP-diacylglycerol. Fifth, CDP-diacylglycerol--glycerol-3-phosphate 3-phosphatidyltransferase synthesizes phosphatidylglycerophosphate (PGP). Sixth, phosphatidylglycerophosphatase and protein-tyrosine phosphatase dephosphorylates PGP to form phosphatidylglycerol (PG). Last, cardiolipin synthase catalyzes the synthesis of cardiolipin by transferring a phosphatidyl group from a second CDP-diacylglycerol to PG. It requires a divalent metal cation cofactor.

References
PMID 15057822, PMID 22673903, PMID 15489334, PMID 15632090